blankName (saracardoso/Metabolic_Models): Vitamin B12 metabolism
Organism: Homo sapiens
3 reactions and 2 genes.

1. MAR08613
   2 aquacob(III)alamin + NADH -> 2 cob(II)alamin + H+ + 2 H2O + NAD+  (cytosol)

2. MAR08615, EC 2.5.1.17
   cob(II)alamin + NADH <-> cob(I)alamin + H+ + NAD+  (mitochondria)
   Genes: MMAB or MMAA

3. MAR08616, EC 2.5.1.17
   ATP + cob(I)alamin + H+ <-> cobamide-coenzyme + triphosphate  (mitochondria)
   Genes: MMAB or MMAA